Organism: Mus musculus
Category: Metabolic
Propagated by homology from PW023445

Description
A triglyceride (TG, triacylglycerol, TAG, or triacylglyceride) is an ester derived from glycerol and three fatty acids. Triglycerides are the main constituents of body fat in humans and other animals, as well as vegetable fat. They are also present in the blood to enable the bidirectional transference of adipose fat and blood glucose from the liver, and are a major component of human skin oils. (Wikipedia) De novo biosynthesis of triglycerides is also known as the phosphatidic acid pathway, and it is mainly associated with the liver and adipose tissue. All membrane-localized enzymes are coloured dark green in the image. First, dihydroxyacetone phosphate (or glycerone phosphate) from glycolysis is used by the cytosolic enzyme glycerol-3-phosphate dehydrogenase [NAD(+)] to synthesize sn-glycerol 3-phosphate. Second, the mitochondrial outer membrane enzyme glycerol-3-phosphate acyltransferase esterifies an acyl-group to the sn-1 position of sn-glycerol 3-phosphate to form 1-acyl-sn-glycerol 3-phosphate (lysophosphatidic acid or LPA). The next three steps are localized to the endoplasmic reticulum membrane. The enzyme 1-acyl-sn-glycerol-3-phosphate acyltransferase converts LPA into phosphatidic acid (1,2-diacyl-sn-glycerol 3-phosphate) by esterifying an acyl-group to the sn-2 position of the glycerol backbone. Next, magnesium-dependent phosphatidate phosphatase catalyzes the conversion of phosphatidic acid into diacylglycerol. Last, the enzyme diacylglycerol O-acyltransferase synthesizes triacylglycerol from diacylglycerol and a fatty acyl-CoA.

Reactions among these elements
1. Dihydroxyacetone phosphate + NADH => Glycerol 3-phosphate + NAD; enzyme: Glycerol-3-phosphate dehydrogenase [NAD(+)], cytoplasmic (Gpd1)
2. Gondoyl-CoA + Glycerol 3-phosphate => Coenzyme A + LysoPA(20:1(11Z)/0:0); enzyme: Glycerol-3-phosphate acyltransferase (Gpam)
3. LysoPA(20:1(11Z)/0:0) + Tetradecanoyl-CoA  => Coenzyme A + PA(20:1(11Z)/14:0); enzyme: 1-Acyl-sn-glycerol-3-phosphate acyltransferase
4. PA(20:1(11Z)/14:0) + Water => DG(20:1(11Z)/14:0/0:0) + Phosphate; enzyme: Phosphatidate phosphatase
5. DG(20:1(11Z)/14:0/0:0) + Linoleoyl-CoA => TG(20:1(11Z)/14:0/18:2(9Z,12Z)) + Coenzyme A; enzyme: Diacylglycerol O-acyltransferase

Proteins
Glycerol-3-phosphate dehydrogenase [NAD(+)], cytoplasmic (Gpd1, P13707); Glycerol-3-phosphate dehydrogenase [NAD(+)], cytoplasmic (Gpd1, Q5DTS5); Glycerol-3-phosphate acyltransferase; 1-acyl-sn-glycerol-3-phosphate acyltransferase

Genes in the diagram
Gpam, Agpat1, Lpin1, Dgat1

Metabolites
Coenzyme A; DG(20:1(11Z)/14:0/0:0); Dihydroxyacetone phosphate; Glycerol 3-phosphate; Gondoyl-CoA; Hydrogen Ion; Linoleoyl-CoA; LysoPA(20:1(11Z)/0:0); NAD; NADH; PA(20:1(11Z)/14:0); Phosphate; Tetradecanoyl-CoA ; TG(20:1(11Z)/14:0/18:2(9Z,12Z)); Water

Pathway: De Novo Triacylglycerol Biosynthesis TG(20:1(11Z)/14:0/18:2(9Z,12Z)) (PW137758)